Pathway: Fatty acid metabolism - Atlantibacter hermannii
KEGG pathway ahn01212
Organism: Atlantibacter hermannii (Prokaryotes > Bacteria > Enterobacteria > Atlantibacter)
Genes are placed on KEGG's reference pathway by orthology. The organism may not use every step.
Class: Pathway map

## Fatty acid biosynthesis, elongation (module M00083, complete in this genome)
1. Acetyl-[acyl-carrier protein] + Malonyl-[acyl-carrier protein] => Acetoacetyl-[acp]. Acetyl-[acyl-carrier protein] + Malonyl-[acyl-carrier protein] <=> Acetoacetyl-[acp] + CO2 + Acyl-carrier protein (R04355, EC 2.3.1.179, 2.3.1.41). Catalysed by 3-oxoacyl-[acyl-carrier-protein] synthase I: fabF_2 (NCTC12129_00284), fabB_2 (NCTC12129_01485); 3-oxoacyl-[acyl-carrier-protein] synthase II: fabF_1 (NCTC12129_00281), fabF_3 (NCTC12129_01578), fabF_4 (NCTC12129_03119).
2. Acetoacetyl-[acp] => (3R)-3-Hydroxybutanoyl-[acyl-carrier protein]. (3R)-3-Hydroxybutanoyl-[acyl-carrier protein] + NADP+ <=> Acetoacetyl-[acp] + NADPH + H+ (R04533, EC 1.1.1.100). Catalysed by 3-oxoacyl-[acyl-carrier protein] reductase: fabG_2 (NCTC12129_00282), fabG_4 (NCTC12129_01581), fabG_6 (NCTC12129_03121).
3. (3R)-3-Hydroxybutanoyl-[acyl-carrier protein] => But-2-enoyl-[acyl-carrier protein]. (3R)-3-Hydroxybutanoyl-[acyl-carrier protein] <=> But-2-enoyl-[acyl-carrier protein] + H2O (R04428, EC 4.2.1.59). Catalysed by 3-hydroxyacyl-[acyl-carrier protein] dehydratase / trans-2-decenoyl-[acyl-carrier protein] isomerase: fabA (NCTC12129_01881); 3-hydroxyacyl-[acyl-carrier-protein] dehydratase: fabZ (NCTC12129_00976).
4. But-2-enoyl-[acyl-carrier protein] => Butyryl-[acp]. Butyryl-[acp] + NAD+ <=> But-2-enoyl-[acyl-carrier protein] + NADH + H+ (R04429, EC 1.3.1.9). Catalysed by enoyl-[acyl-carrier protein] reductase I: fabI (NCTC12129_02884). Alternatively: Butyryl-[acp] + NADP+ <=> But-2-enoyl-[acyl-carrier protein] + NADPH + H+ (R04430, EC 1.3.1.10). Catalysed by enoyl-[acyl-carrier protein] reductase I: fabI.
5. Butyryl-[acp] + Malonyl-[acyl-carrier protein] => 3-Oxohexanoyl-[acp]. Butyryl-[acp] + Malonyl-[acyl-carrier protein] <=> 3-Oxohexanoyl-[acp] + CO2 + Acyl-carrier protein (R04952, EC 2.3.1.179, 2.3.1.41). Catalysed by 3-oxoacyl-[acyl-carrier-protein] synthase I: fabF_2, fabB_2; 3-oxoacyl-[acyl-carrier-protein] synthase II: fabF_1, fabF_3, fabF_4.
6. 3-Oxohexanoyl-[acp] => (3R)-3-Hydroxyhexanoyl-[acyl-carrier protein]. (3R)-3-Hydroxyhexanoyl-[acyl-carrier protein] + NADP+ <=> 3-Oxohexanoyl-[acp] + NADPH + H+ (R04953, EC 1.1.1.100). Catalysed by 3-oxoacyl-[acyl-carrier protein] reductase: fabG_2, fabG_4, fabG_6.
7. (3R)-3-Hydroxyhexanoyl-[acyl-carrier protein] => trans-Hex-2-enoyl-[acp]. (3R)-3-Hydroxyhexanoyl-[acyl-carrier protein] <=> trans-Hex-2-enoyl-[acp] + H2O (R04954, EC 4.2.1.59). Catalysed by 3-hydroxyacyl-[acyl-carrier protein] dehydratase / trans-2-decenoyl-[acyl-carrier protein] isomerase: fabA; 3-hydroxyacyl-[acyl-carrier-protein] dehydratase: fabZ.
8. trans-Hex-2-enoyl-[acp] => Hexanoyl-[acp]. Hexanoyl-[acp] + NAD+ <=> trans-Hex-2-enoyl-[acp] + NADH + H+ (R04955, EC 1.3.1.9). Catalysed by enoyl-[acyl-carrier protein] reductase I: fabI. Alternatively: Hexanoyl-[acp] + NADP+ <=> trans-Hex-2-enoyl-[acp] + NADPH + H+ (R04956, EC 1.3.1.10). Catalysed by enoyl-[acyl-carrier protein] reductase I: fabI.
9. Hexanoyl-[acp] + Malonyl-[acyl-carrier protein] => 3-Oxooctanoyl-[acp]. Hexanoyl-[acp] + Malonyl-[acyl-carrier protein] <=> 3-Oxooctanoyl-[acp] + CO2 + Acyl-carrier protein (R04957, EC 2.3.1.179, 2.3.1.41). Catalysed by 3-oxoacyl-[acyl-carrier-protein] synthase I: fabF_2, fabB_2; 3-oxoacyl-[acyl-carrier-protein] synthase II: fabF_1, fabF_3, fabF_4.
10. 3-Oxooctanoyl-[acp] => (3R)-3-Hydroxyoctanoyl-[acyl-carrier protein]. (3R)-3-Hydroxyoctanoyl-[acyl-carrier protein] + NADP+ <=> 3-Oxooctanoyl-[acp] + NADPH + H+ (R04536, EC 1.1.1.100). Catalysed by 3-oxoacyl-[acyl-carrier protein] reductase: fabG_2, fabG_4, fabG_6.
11. (3R)-3-Hydroxyoctanoyl-[acyl-carrier protein] => trans-Oct-2-enoyl-[acp]. (3R)-3-Hydroxyoctanoyl-[acyl-carrier protein] <=> trans-Oct-2-enoyl-[acp] + H2O (R04537, EC 4.2.1.59). Catalysed by 3-hydroxyacyl-[acyl-carrier protein] dehydratase / trans-2-decenoyl-[acyl-carrier protein] isomerase: fabA; 3-hydroxyacyl-[acyl-carrier-protein] dehydratase: fabZ.
12. trans-Oct-2-enoyl-[acp] => Octanoyl-[acp]. Octanoyl-[acp] + NAD+ <=> trans-Oct-2-enoyl-[acp] + NADH + H+ (R04958, EC 1.3.1.9). Catalysed by enoyl-[acyl-carrier protein] reductase I: fabI. Alternatively: Octanoyl-[acp] + NADP+ <=> trans-Oct-2-enoyl-[acp] + NADPH + H+ (R04959, EC 1.3.1.10). Catalysed by enoyl-[acyl-carrier protein] reductase I: fabI.
13. Octanoyl-[acp] + Malonyl-[acyl-carrier protein] => 3-Oxodecanoyl-[acp]. Octanoyl-[acp] + Malonyl-[acyl-carrier protein] <=> 3-Oxodecanoyl-[acp] + CO2 + Acyl-carrier protein (R04960, EC 2.3.1.179, 2.3.1.41). Catalysed by 3-oxoacyl-[acyl-carrier-protein] synthase I: fabF_2, fabB_2; 3-oxoacyl-[acyl-carrier-protein] synthase II: fabF_1, fabF_3, fabF_4.
14. 3-Oxodecanoyl-[acp] => (3R)-3-Hydroxydecanoyl-[acyl-carrier protein]. (3R)-3-Hydroxydecanoyl-[acyl-carrier protein] + NADP+ <=> 3-Oxodecanoyl-[acp] + NADPH (R04534, EC 1.1.1.100). Catalysed by 3-oxoacyl-[acyl-carrier protein] reductase: fabG_2, fabG_4, fabG_6.
15. (3R)-3-Hydroxydecanoyl-[acyl-carrier protein] => trans-Dec-2-enoyl-[acp]. (3R)-3-Hydroxydecanoyl-[acyl-carrier protein] <=> trans-Dec-2-enoyl-[acp] + H2O (R04535, EC 4.2.1.59). Catalysed by 3-hydroxyacyl-[acyl-carrier protein] dehydratase / trans-2-decenoyl-[acyl-carrier protein] isomerase: fabA; 3-hydroxyacyl-[acyl-carrier-protein] dehydratase: fabZ.
16. trans-Dec-2-enoyl-[acp] => Decanoyl-[acp]. Decanoyl-[acp] + NAD+ <=> trans-Dec-2-enoyl-[acp] + NADH + H+ (R04961, EC 1.3.1.9). Catalysed by enoyl-[acyl-carrier protein] reductase I: fabI. Alternatively: Decanoyl-[acp] + NADP+ <=> trans-Dec-2-enoyl-[acp] + NADPH + H+ (R04962, EC 1.3.1.10). Catalysed by enoyl-[acyl-carrier protein] reductase I: fabI.
17. Decanoyl-[acp] + Malonyl-[acyl-carrier protein] => 3-Oxododecanoyl-[acp]. Decanoyl-[acp] + Malonyl-[acyl-carrier protein] <=> 3-Oxododecanoyl-[acp] + CO2 + Acyl-carrier protein (R04963, EC 2.3.1.179, 2.3.1.41). Catalysed by 3-oxoacyl-[acyl-carrier-protein] synthase I: fabF_2, fabB_2; 3-oxoacyl-[acyl-carrier-protein] synthase II: fabF_1, fabF_3, fabF_4.
18. 3-Oxododecanoyl-[acp] => (3R)-3-Hydroxydodecanoyl-[acyl-carrier protein]. (3R)-3-Hydroxydodecanoyl-[acyl-carrier protein] + NADP+ <=> 3-Oxododecanoyl-[acp] + NADPH + H+ (R04964, EC 1.1.1.100). Catalysed by 3-oxoacyl-[acyl-carrier protein] reductase: fabG_2, fabG_4, fabG_6.
19. (3R)-3-Hydroxydodecanoyl-[acyl-carrier protein] => trans-Dodec-2-enoyl-[acp]. (3R)-3-Hydroxydodecanoyl-[acyl-carrier protein] <=> trans-Dodec-2-enoyl-[acp] + H2O (R04965, EC 4.2.1.59). Catalysed by 3-hydroxyacyl-[acyl-carrier protein] dehydratase / trans-2-decenoyl-[acyl-carrier protein] isomerase: fabA; 3-hydroxyacyl-[acyl-carrier-protein] dehydratase: fabZ.
20. trans-Dodec-2-enoyl-[acp] => Dodecanoyl-[acyl-carrier protein]. Dodecanoyl-[acyl-carrier protein] + NAD+ <=> trans-Dodec-2-enoyl-[acp] + NADH + H+ (R04724, EC 1.3.1.9). Catalysed by enoyl-[acyl-carrier protein] reductase I: fabI. Alternatively: Dodecanoyl-[acyl-carrier protein] + NADP+ <=> trans-Dodec-2-enoyl-[acp] + NADPH + H+ (R04725, EC 1.3.1.10). Catalysed by enoyl-[acyl-carrier protein] reductase I: fabI.
21. Dodecanoyl-[acyl-carrier protein] + Malonyl-[acyl-carrier protein] => 3-Oxotetradecanoyl-[acp]. Dodecanoyl-[acyl-carrier protein] + Malonyl-[acyl-carrier protein] <=> 3-Oxotetradecanoyl-[acp] + CO2 + Acyl-carrier protein (R04726, EC 2.3.1.179, 2.3.1.41). Catalysed by 3-oxoacyl-[acyl-carrier-protein] synthase I: fabF_2, fabB_2; 3-oxoacyl-[acyl-carrier-protein] synthase II: fabF_1, fabF_3, fabF_4.
22. 3-Oxotetradecanoyl-[acp] => (3R)-3-Hydroxytetradecanoyl-[acyl-carrier protein]. (3R)-3-Hydroxytetradecanoyl-[acyl-carrier protein] + NADP+ <=> 3-Oxotetradecanoyl-[acp] + NADPH + H+ (R04566, EC 1.1.1.100). Catalysed by 3-oxoacyl-[acyl-carrier protein] reductase: fabG_2, fabG_4, fabG_6.
23. (3R)-3-Hydroxytetradecanoyl-[acyl-carrier protein] => trans-Tetradec-2-enoyl-[acp]. (3R)-3-Hydroxytetradecanoyl-[acyl-carrier protein] <=> trans-Tetradec-2-enoyl-[acp] + H2O (R04568, EC 4.2.1.59). Catalysed by 3-hydroxyacyl-[acyl-carrier protein] dehydratase / trans-2-decenoyl-[acyl-carrier protein] isomerase: fabA; 3-hydroxyacyl-[acyl-carrier-protein] dehydratase: fabZ.
24. trans-Tetradec-2-enoyl-[acp] => Tetradecanoyl-[acp]. Tetradecanoyl-[acp] + NAD+ <=> trans-Tetradec-2-enoyl-[acp] + NADH + H+ (R04966, EC 1.3.1.9). Catalysed by enoyl-[acyl-carrier protein] reductase I: fabI. Alternatively: Tetradecanoyl-[acp] + NADP+ <=> trans-Tetradec-2-enoyl-[acp] + NADPH + H+ (R04967, EC 1.3.1.10). Catalysed by enoyl-[acyl-carrier protein] reductase I: fabI.
25. Tetradecanoyl-[acp] + Malonyl-[acyl-carrier protein] => 3-Oxohexadecanoyl-[acp]. Tetradecanoyl-[acp] + Malonyl-[acyl-carrier protein] <=> 3-Oxohexadecanoyl-[acp] + CO2 + Acyl-carrier protein (R04968, EC 2.3.1.179, 2.3.1.41). Catalysed by 3-oxoacyl-[acyl-carrier-protein] synthase I: fabF_2, fabB_2; 3-oxoacyl-[acyl-carrier-protein] synthase II: fabF_1, fabF_3, fabF_4.
26. 3-Oxohexadecanoyl-[acp] => (3R)-3-Hydroxypalmitoyl-[acyl-carrier protein]. (3R)-3-Hydroxypalmitoyl-[acyl-carrier protein] + NADP+ <=> 3-Oxohexadecanoyl-[acp] + NADPH + H+ (R04543, EC 1.1.1.100). Catalysed by 3-oxoacyl-[acyl-carrier protein] reductase: fabG_2, fabG_4, fabG_6.
27. (3R)-3-Hydroxypalmitoyl-[acyl-carrier protein] => trans-Hexadec-2-enoyl-[acp]. (3R)-3-Hydroxypalmitoyl-[acyl-carrier protein] <=> trans-Hexadec-2-enoyl-[acp] + H2O (R04544, EC 4.2.1.59). Catalysed by 3-hydroxyacyl-[acyl-carrier protein] dehydratase / trans-2-decenoyl-[acyl-carrier protein] isomerase: fabA; 3-hydroxyacyl-[acyl-carrier-protein] dehydratase: fabZ.
28. trans-Hexadec-2-enoyl-[acp] => Hexadecanoyl-[acp]. Hexadecanoyl-[acp] + NAD+ <=> trans-Hexadec-2-enoyl-[acp] + NADH + H+ (R04969, EC 1.3.1.9). Catalysed by enoyl-[acyl-carrier protein] reductase I: fabI. Alternatively: Hexadecanoyl-[acp] + NADP+ <=> trans-Hexadec-2-enoyl-[acp] + NADPH + H+ (R04970, EC 1.3.1.10). Catalysed by enoyl-[acyl-carrier protein] reductase I: fabI.

## beta-Oxidation (module M00087, complete in this genome)
1. Palmitoyl-CoA => trans-Hexadec-2-enoyl-CoA. Palmitoyl-CoA + FAD <=> trans-Hexadec-2-enoyl-CoA + FADH2 (R01279, EC 1.3.99.-). Catalysed by acyl-CoA dehydrogenase: fadE (NCTC12129_01026).
2. trans-Hexadec-2-enoyl-CoA <=> (S)-3-Hydroxyhexadecanoyl-CoA. (S)-3-Hydroxyhexadecanoyl-CoA <=> trans-Hexadec-2-enoyl-CoA + H2O (R04738, EC 4.2.1.17). Catalysed by 3-hydroxyacyl-CoA dehydrogenase / enoyl-CoA hydratase / 3-hydroxybutyryl-CoA epimerase: fadJ (NCTC12129_01468); 3-hydroxyacyl-CoA dehydrogenase / enoyl-CoA hydratase / 3-hydroxybutyryl-CoA epimerase / enoyl-CoA isomerase: fadB (NCTC12129_04706).
3. (S)-3-Hydroxyhexadecanoyl-CoA <=> 3-Oxopalmitoyl-CoA. (S)-3-Hydroxyhexadecanoyl-CoA + NAD+ <=> 3-Oxopalmitoyl-CoA + NADH + H+ (R04737, EC 1.1.1.35). Catalysed by 3-hydroxyacyl-CoA dehydrogenase / enoyl-CoA hydratase / 3-hydroxybutyryl-CoA epimerase: fadJ; 3-hydroxyacyl-CoA dehydrogenase / enoyl-CoA hydratase / 3-hydroxybutyryl-CoA epimerase / enoyl-CoA isomerase: fadB.
4. 3-Oxopalmitoyl-CoA <=> Tetradecanoyl-CoA + Acetyl-CoA. Tetradecanoyl-CoA + Acetyl-CoA <=> CoA + 3-Oxopalmitoyl-CoA (R03991, EC 2.3.1.16). Catalysed by acetyl-CoA acyltransferase: fadI (NCTC12129_01467), fadA (NCTC12129_04707).
5. Tetradecanoyl-CoA => trans-Tetradec-2-enoyl-CoA. Tetradecanoyl-CoA + FAD <=> trans-Tetradec-2-enoyl-CoA + FADH2 (R03990, EC 1.3.99.-). Catalysed by acyl-CoA dehydrogenase: fadE.
6. trans-Tetradec-2-enoyl-CoA <=> (S)-3-Hydroxytetradecanoyl-CoA. (S)-3-Hydroxytetradecanoyl-CoA <=> trans-Tetradec-2-enoyl-CoA + H2O (R04740, EC 4.2.1.17). Catalysed by 3-hydroxyacyl-CoA dehydrogenase / enoyl-CoA hydratase / 3-hydroxybutyryl-CoA epimerase: fadJ; 3-hydroxyacyl-CoA dehydrogenase / enoyl-CoA hydratase / 3-hydroxybutyryl-CoA epimerase / enoyl-CoA isomerase: fadB.
7. (S)-3-Hydroxytetradecanoyl-CoA <=> 3-Oxotetradecanoyl-CoA. (S)-3-Hydroxytetradecanoyl-CoA + NAD+ <=> 3-Oxotetradecanoyl-CoA + NADH (R04739, EC 1.1.1.35). Catalysed by 3-hydroxyacyl-CoA dehydrogenase / enoyl-CoA hydratase / 3-hydroxybutyryl-CoA epimerase: fadJ; 3-hydroxyacyl-CoA dehydrogenase / enoyl-CoA hydratase / 3-hydroxybutyryl-CoA epimerase / enoyl-CoA isomerase: fadB.
8. 3-Oxotetradecanoyl-CoA <=> Lauroyl-CoA + Acetyl-CoA. Lauroyl-CoA + Acetyl-CoA <=> CoA + 3-Oxotetradecanoyl-CoA (R03858, EC 2.3.1.16). Catalysed by acetyl-CoA acyltransferase: fadI, fadA.
9. Lauroyl-CoA => 2-trans-Dodecenoyl-CoA. Lauroyl-CoA + FAD <=> 2-trans-Dodecenoyl-CoA + FADH2 (R03857, EC 1.3.99.-). Catalysed by acyl-CoA dehydrogenase: fadE.
10. 2-trans-Dodecenoyl-CoA <=> (S)-3-Hydroxydodecanoyl-CoA. (S)-3-Hydroxydodecanoyl-CoA <=> 2-trans-Dodecenoyl-CoA + H2O (R04170, EC 4.2.1.17). Catalysed by 3-hydroxyacyl-CoA dehydrogenase / enoyl-CoA hydratase / 3-hydroxybutyryl-CoA epimerase: fadJ; 3-hydroxyacyl-CoA dehydrogenase / enoyl-CoA hydratase / 3-hydroxybutyryl-CoA epimerase / enoyl-CoA isomerase: fadB.
11. (S)-3-Hydroxydodecanoyl-CoA <=> 3-Oxododecanoyl-CoA. (S)-3-Hydroxydodecanoyl-CoA + NAD+ <=> 3-Oxododecanoyl-CoA + NADH + H+ (R04741, EC 1.1.1.35). Catalysed by 3-hydroxyacyl-CoA dehydrogenase / enoyl-CoA hydratase / 3-hydroxybutyryl-CoA epimerase: fadJ; 3-hydroxyacyl-CoA dehydrogenase / enoyl-CoA hydratase / 3-hydroxybutyryl-CoA epimerase / enoyl-CoA isomerase: fadB.
12. 3-Oxododecanoyl-CoA <=> Decanoyl-CoA + Acetyl-CoA. Decanoyl-CoA + Acetyl-CoA <=> CoA + 3-Oxododecanoyl-CoA (R04742, EC 2.3.1.16). Catalysed by acetyl-CoA acyltransferase: fadI, fadA.
13. Decanoyl-CoA => trans-Dec-2-enoyl-CoA. Decanoyl-CoA + FAD <=> trans-Dec-2-enoyl-CoA + FADH2 (R04754, EC 1.3.99.-). Catalysed by acyl-CoA dehydrogenase: fadE.
14. trans-Dec-2-enoyl-CoA <=> (S)-Hydroxydecanoyl-CoA. (S)-Hydroxydecanoyl-CoA <=> trans-Dec-2-enoyl-CoA + H2O (R04744, EC 4.2.1.17). Catalysed by 3-hydroxyacyl-CoA dehydrogenase / enoyl-CoA hydratase / 3-hydroxybutyryl-CoA epimerase: fadJ; 3-hydroxyacyl-CoA dehydrogenase / enoyl-CoA hydratase / 3-hydroxybutyryl-CoA epimerase / enoyl-CoA isomerase: fadB.
15. (S)-Hydroxydecanoyl-CoA <=> 3-Oxodecanoyl-CoA. Reaction R04743. No gene is listed for this step.
16. 3-Oxodecanoyl-CoA <=> Octanoyl-CoA + Acetyl-CoA. Octanoyl-CoA + Acetyl-CoA <=> CoA + 3-Oxodecanoyl-CoA (R03778, EC 2.3.1.16). Catalysed by acetyl-CoA acyltransferase: fadI, fadA.
17. Octanoyl-CoA => trans-Oct-2-enoyl-CoA. Octanoyl-CoA + FAD <=> trans-Oct-2-enoyl-CoA + FADH2 (R03777, EC 1.3.99.-). Catalysed by acyl-CoA dehydrogenase: fadE.
18. trans-Oct-2-enoyl-CoA <=> (S)-3-Hydroxyoctanoyl-CoA. (S)-3-Hydroxyoctanoyl-CoA <=> trans-Oct-2-enoyl-CoA + H2O (R04746, EC 4.2.1.17). Catalysed by 3-hydroxyacyl-CoA dehydrogenase / enoyl-CoA hydratase / 3-hydroxybutyryl-CoA epimerase: fadJ; 3-hydroxyacyl-CoA dehydrogenase / enoyl-CoA hydratase / 3-hydroxybutyryl-CoA epimerase / enoyl-CoA isomerase: fadB.
19. (S)-3-Hydroxyoctanoyl-CoA <=> 3-Oxooctanoyl-CoA. (S)-3-Hydroxyoctanoyl-CoA + NAD+ <=> 3-Oxooctanoyl-CoA + NADH + H+ (R04745, EC 1.1.1.35). Catalysed by 3-hydroxyacyl-CoA dehydrogenase / enoyl-CoA hydratase / 3-hydroxybutyryl-CoA epimerase: fadJ; 3-hydroxyacyl-CoA dehydrogenase / enoyl-CoA hydratase / 3-hydroxybutyryl-CoA epimerase / enoyl-CoA isomerase: fadB.
20. 3-Oxooctanoyl-CoA <=> Hexanoyl-CoA + Acetyl-CoA. Hexanoyl-CoA + Acetyl-CoA <=> CoA + 3-Oxooctanoyl-CoA (R04747, EC 2.3.1.16). Catalysed by acetyl-CoA acyltransferase: fadI, fadA.
21. Hexanoyl-CoA => trans-Hex-2-enoyl-CoA. Hexanoyl-CoA + FAD <=> trans-Hex-2-enoyl-CoA + FADH2 (R04751, EC 1.3.99.-). Catalysed by acyl-CoA dehydrogenase: fadE.
22. trans-Hex-2-enoyl-CoA <=> (S)-Hydroxyhexanoyl-CoA. (S)-Hydroxyhexanoyl-CoA <=> trans-Hex-2-enoyl-CoA + H2O (R04749, EC 4.2.1.17). Catalysed by 3-hydroxyacyl-CoA dehydrogenase / enoyl-CoA hydratase / 3-hydroxybutyryl-CoA epimerase: fadJ; 3-hydroxyacyl-CoA dehydrogenase / enoyl-CoA hydratase / 3-hydroxybutyryl-CoA epimerase / enoyl-CoA isomerase: fadB.
23. (S)-Hydroxyhexanoyl-CoA <=> 3-Oxohexanoyl-CoA. (S)-Hydroxyhexanoyl-CoA + NAD+ <=> 3-Oxohexanoyl-CoA + NADH + H+ (R04748, EC 1.1.1.35). Catalysed by 3-hydroxyacyl-CoA dehydrogenase / enoyl-CoA hydratase / 3-hydroxybutyryl-CoA epimerase: fadJ; 3-hydroxyacyl-CoA dehydrogenase / enoyl-CoA hydratase / 3-hydroxybutyryl-CoA epimerase / enoyl-CoA isomerase: fadB.
24. 3-Oxohexanoyl-CoA <=> Butanoyl-CoA + Acetyl-CoA. Acetyl-CoA + Butanoyl-CoA <=> CoA + 3-Oxohexanoyl-CoA (R01177, EC 2.3.1.16, 2.3.1.9). Catalysed by acetyl-CoA C-acetyltransferase: atoB_2 (NCTC12129_01588), yqeF (NCTC12129_04039); acetyl-CoA acyltransferase: fadI, fadA.
25. Butanoyl-CoA <=> Crotonoyl-CoA. Butanoyl-CoA + FAD <=> FADH2 + Crotonoyl-CoA (R01175, EC 1.3.99.-). Catalysed by acyl-CoA dehydrogenase: fadE.
26. Crotonoyl-CoA <=> (S)-3-Hydroxybutanoyl-CoA. (S)-3-Hydroxybutanoyl-CoA <=> Crotonoyl-CoA + H2O (R03026, EC 4.2.1.17). Catalysed by 3-hydroxyacyl-CoA dehydrogenase / enoyl-CoA hydratase / 3-hydroxybutyryl-CoA epimerase: fadJ; 3-hydroxyacyl-CoA dehydrogenase / enoyl-CoA hydratase / 3-hydroxybutyryl-CoA epimerase / enoyl-CoA isomerase: fadB.
27. (S)-3-Hydroxybutanoyl-CoA <=> Acetoacetyl-CoA. (S)-3-Hydroxybutanoyl-CoA + NAD+ <=> Acetoacetyl-CoA + NADH + H+ (R01975, EC 1.1.1.35). Catalysed by 3-hydroxyacyl-CoA dehydrogenase / enoyl-CoA hydratase / 3-hydroxybutyryl-CoA epimerase: fadJ; 3-hydroxyacyl-CoA dehydrogenase / enoyl-CoA hydratase / 3-hydroxybutyryl-CoA epimerase / enoyl-CoA isomerase: fadB.
28. Acetoacetyl-CoA <=> Acetyl-CoA. 2 Acetyl-CoA <=> CoA + Acetoacetyl-CoA (R00238, EC 2.3.1.16, 2.3.1.9). Catalysed by acetyl-CoA C-acetyltransferase: atoB_2, yqeF; acetyl-CoA acyltransferase: fadI, fadA.

## Fatty acid biosynthesis, initiation (module M00082, complete in this genome)
1. Acetyl-CoA => Malonyl-CoA. ATP + Acetyl-CoA + HCO3- <=> ADP + Orthophosphate + Malonyl-CoA (R00742, EC 6.4.1.2). Catalysed by acetyl-CoA carboxylase, biotin carboxylase subunit: accC_2 (NCTC12129_00515); acetyl-CoA carboxylase carboxyl transferase subunit alpha: accA (NCTC12129_00981); acetyl-CoA carboxylase carboxyl transferase subunit beta: accD (NCTC12129_01492); acetyl-CoA carboxylase biotin carboxyl carrier protein: accB (NCTC12129_00516).
2. Malonyl-CoA => Malonyl-[acyl-carrier protein]. Malonyl-CoA + Acyl-carrier protein <=> CoA + Malonyl-[acyl-carrier protein] (R01626, EC 2.3.1.39). Catalysed by [acyl-carrier-protein] S-malonyltransferase: fabD (NCTC12129_03122).
3. From the substrate of step 1: Acetyl-CoA => Acetyl-[acyl-carrier protein]. Reaction R01624. No gene is listed for this step.
4. Acetyl-[acyl-carrier protein] + Malonyl-[acyl-carrier protein] => Acetoacetyl-[acp]. Reaction R04355 (fabF_2, fabB_2, fabF_1, fabF_3, fabF_4), as in step 1 of module M00083.
- Alternative to steps 3-4: Acetyl-CoA + Malonyl-[acyl-carrier protein] => Acetoacetyl-[acp]. Acetyl-CoA + Malonyl-[acyl-carrier protein] <=> Acetoacetyl-[acp] + CoA + CO2 (R10707, EC 2.3.1.180). Catalysed by 3-oxoacyl-[acyl-carrier-protein] synthase III: fabH_1 (NCTC12129_02977), fabH_2 (NCTC12129_03123).

## Further reactions
- Hexadecanoyl-[acp] => 3-Oxostearoyl-[acp]. Hexadecanoyl-[acp] + Malonyl-[acyl-carrier protein] <=> 3-Oxostearoyl-[acp] + Acyl-carrier protein + CO2 (R07762, EC 2.3.1.179, 2.3.1.41). Catalysed by 3-oxoacyl-[acyl-carrier-protein] synthase I: fabF_2, fabB_2; 3-oxoacyl-[acyl-carrier-protein] synthase II: fabF_1, fabF_3, fabF_4.
- 3-Oxostearoyl-[acp] => (3R)-3-Hydroxyoctadecanoyl-[acyl-carrier protein]. 3-Oxostearoyl-[acp] + NADPH + H+ <=> (3R)-3-Hydroxyoctadecanoyl-[acyl-carrier protein] + NADP+ (R07763, EC 1.1.1.100). Catalysed by 3-oxoacyl-[acyl-carrier protein] reductase: fabG_2, fabG_4, fabG_6.
- (3R)-3-Hydroxyoctadecanoyl-[acyl-carrier protein] => (2E)-Octadecenoyl-[acp]. (3R)-3-Hydroxyoctadecanoyl-[acyl-carrier protein] <=> (2E)-Octadecenoyl-[acp] + H2O (R07764, EC 2.3.1.-, 4.2.1.-). Catalysed by 3-hydroxyacyl-[acyl-carrier-protein] dehydratase: fabZ.
- (2E)-Octadecenoyl-[acp] => Octadecanoyl-[acyl-carrier protein]. (2E)-Octadecenoyl-[acp] + NADH + H+ <=> Octadecanoyl-[acyl-carrier protein] + NAD+ (R07765, EC 1.3.1.9). Catalysed by enoyl-[acyl-carrier protein] reductase I: fabI.

## Modules complete in this genome
- Fatty acid biosynthesis, initiation (M00082)
- Fatty acid biosynthesis, elongation (M00083)
- beta-Oxidation (M00087)
